Taurine and hypotaurine metabolism - Escherichia coli DH1
KEGG pathway edj00430
Organism: Escherichia coli DH1 (Prokaryotes > Bacteria > Enterobacteria > Escherichia)
Projected from a reference pathway through KEGG orthologs, so not all of it need apply to this organism.
Class: Metabolism > Metabolism of other amino acids

Phosphate acetyltransferase-acetate kinase pathway, acetyl-CoA => acetate (module M00579, complete in this genome):
(1) Acetyl-CoA <=> Acetyl phosphate. Acetyl-CoA + Orthophosphate <=> CoA + Acetyl phosphate (R00230, EC 2.3.1.8). Catalysed by phosphate acetyltransferase: pta (ECDH1ME8569_2234).
(2) Acetyl phosphate <=> Acetate. ATP + Acetate <=> ADP + Acetyl phosphate (R00315, EC 2.7.2.1). Catalysed by acetate kinase: ackA (ECDH1ME8569_2233).

Further reactions:
L-Cysteate => Taurine. L-Cysteate <=> Taurine + CO2 (R01682, EC 4.1.1.15). Catalysed by glutamate decarboxylase: gadA (ECDH1ME8569_3396), gadB (ECDH1ME8569_1436).
Taurine => 5-L-Glutamyl-taurine. (5-L-Glutamyl)-peptide + Taurine <=> Peptide + 5-L-Glutamyl-taurine (R01687, EC 2.3.2.2). Catalysed by gamma-glutamyltranspeptidase / glutathione hydrolase: ggt (ECDH1ME8569_3324).
Taurine => Aminoacetaldehyde + Sulfite. Taurine + 2-Oxoglutarate + Oxygen <=> Sulfite + Aminoacetaldehyde + Succinate + CO2 (R05320, EC 1.14.11.17). Catalysed by taurine dioxygenase: tauD (ECDH1ME8569_0355).
3-Sulfino-L-alanine => Hypotaurine. 3-Sulfino-L-alanine <=> Hypotaurine + CO2 (R02466, EC 4.1.1.15). Catalysed by glutamate decarboxylase: gadA, gadB.

Compounds on the reference map, across all species:
Pyruvate; Acetyl-CoA; L-Glutamate; 2-Oxoglutarate; Acetate; L-Alanine; Acetaldehyde; Sulfite; L-Cysteine; Acetyl phosphate; Taurine; L-Cysteate; Hypotaurine; Sulfoacetaldehyde; 3-Sulfino-L-alanine; Cysteamine; Taurocyamine; N-Phosphotaurocyamine; Taurocholate; 2-Hydroxyethanesulfonate; 5-L-Glutamyl-taurine; Aminoacetaldehyde; Sulfoacetate; Sulfoacetyl-CoA

Modules complete in this genome:
Phosphate acetyltransferase-acetate kinase pathway, acetyl-CoA => acetate (M00579)

Related pathways:
Cysteine and methionine metabolism; Cyanoamino acid metabolism; Glutathione metabolism; Pyruvate metabolism; Sulfur metabolism
